A KEGG organism pathway
Organism: Bacillus velezensis UCMB5113 (Prokaryotes > Bacteria > Bacilli > Bacillus)
Projected from a reference pathway through KEGG orthologs, so not all of it need apply to this organism.

## Reaction sequence 1
1. L-Glutamyl-tRNA(Glu) => (S)-4-Amino-5-oxopentanoate. L-Glutamyl-tRNA(Glu) + NADPH + H+ <=> (S)-4-Amino-5-oxopentanoate + tRNA(Glu) + NADP+ (R04109, EC 1.2.1.70). Catalysed by glutamyl-tRNA reductase: hemA (BASU_2467).
2. (S)-4-Amino-5-oxopentanoate => 5-Aminolevulinate. 5-Aminolevulinate <=> (S)-4-Amino-5-oxopentanoate (R02272, EC 5.4.3.8). Catalysed by glutamate-1-semialdehyde 2,1-aminomutase: gsaB (BASU_0829), hemL (BASU_2462).
3. 5-Aminolevulinate => Porphobilinogen. 2 5-Aminolevulinate <=> Porphobilinogen + 2 H2O (R00036, EC 4.2.1.24). Catalysed by porphobilinogen synthase: hemB (BASU_2463).
4. Porphobilinogen => Hydroxymethylbilane. 4 Porphobilinogen + H2O <=> Hydroxymethylbilane + 4 Ammonia (R00084, EC 2.5.1.61). Catalysed by hydroxymethylbilane synthase: hemC (BASU_2465).
5. Hydroxymethylbilane => Uroporphyrinogen III. Hydroxymethylbilane <=> Uroporphyrinogen III + H2O (R03165, EC 4.2.1.75). Catalysed by uroporphyrinogen-III synthase: yjjA (BASU_1165), hemD (BASU_2464); uroporphyrinogen III methyltransferase / synthase: nasF (BASU_0307).
6. Uroporphyrinogen III => Coproporphyrinogen III. Uroporphyrinogen III <=> Coproporphyrinogen III + 4 CO2 (R03197, EC 4.1.1.37). Catalysed by uroporphyrinogen decarboxylase: hemE (BASU_0974).
7. Coproporphyrinogen III => Coproporphyrin III. Coproporphyrinogen III + 3 Oxygen <=> Coproporphyrin III + 3 Hydrogen peroxide (R04178, EC 1.3.3.15). Catalysed by protoporphyrinogen/coproporphyrinogen III oxidase: hemY (BASU_0976).
8. Coproporphyrin III => Fe-coproporphyrin III. Fe-coproporphyrin III + 2 H+ <=> Coproporphyrin III + Fe2+ (R11329, EC 4.99.1.9). Catalysed by protoporphyrin/coproporphyrin ferrochelatase: hemH (BASU_0975).
9. Fe-coproporphyrin III => Heme. Fe-coproporphyrin III + 2 Hydrogen peroxide <=> Heme + 2 CO2 + 4 H2O (R11522, EC 1.3.98.5). Catalysed by hydrogen peroxide-dependent heme synthase: hemQ (BASU_3400).

## Reaction sequence 2
1. L-Glutamyl-tRNA(Glu) => (S)-4-Amino-5-oxopentanoate. Reaction R04109 (hemA), as in step 1 of reaction sequence 1.
2. (S)-4-Amino-5-oxopentanoate => 5-Aminolevulinate. Reaction R02272 (gsaB, hemL), as in step 2 of reaction sequence 1.
3. 5-Aminolevulinate => Porphobilinogen. Reaction R00036 (hemB), as in step 3 of reaction sequence 1.
4. Porphobilinogen => Hydroxymethylbilane. Reaction R00084 (hemC), as in step 4 of reaction sequence 1.
5. Hydroxymethylbilane => Uroporphyrinogen III. Reaction R03165 (yjjA, hemD, nasF), as in step 5 of reaction sequence 1.
6. Uroporphyrinogen III => Precorrin 2. 2 S-Adenosyl-L-methionine + Uroporphyrinogen III <=> 2 S-Adenosyl-L-homocysteine + Precorrin 2 (R03194, EC 2.1.1.107). Catalysed by uroporphyrin-III C-methyltransferase: sumT (BASU_1500); uroporphyrinogen III methyltransferase / synthase: nasF.
7. Precorrin 2 => Sirohydrochlorin. Precorrin 2 + NAD+ <=> Sirohydrochlorin + NADH + H+ (R03947, EC 1.3.1.76). Catalysed by precorrin-2 dehydrogenase: sirC (BASU_1502).
8. Sirohydrochlorin => Siroheme. Siroheme + 2 H+ <=> Fe2+ + Sirohydrochlorin (R02864, EC 4.99.1.4). Catalysed by sirohydrochlorin ferrochelatase: sirB (BASU_1501).

## Reaction sequence 3 (genes listed for only part of it)
1. L-Glutamate => L-Glutamyl-tRNA(Glu). Reaction R05578. No gene is listed for this step.
2. L-Glutamyl-tRNA(Glu) => (S)-4-Amino-5-oxopentanoate. Reaction R04109 (hemA), as in step 1 of reaction sequence 1.
3. (S)-4-Amino-5-oxopentanoate => 5-Aminolevulinate. Reaction R02272 (gsaB, hemL), as in step 2 of reaction sequence 1.
4. 5-Aminolevulinate => Porphobilinogen. Reaction R00036 (hemB), as in step 3 of reaction sequence 1.
5. Porphobilinogen => Hydroxymethylbilane. Reaction R00084 (hemC), as in step 4 of reaction sequence 1.
6. Hydroxymethylbilane => Uroporphyrinogen III. Reaction R03165 (yjjA, hemD, nasF), as in step 5 of reaction sequence 1.
7. Uroporphyrinogen III => Coproporphyrinogen III. Reaction R03197 (hemE), as in step 6 of reaction sequence 1.
8. Coproporphyrinogen III => Protoporphyrinogen IX. Coproporphyrinogen III + 2 S-Adenosyl-L-methionine <=> Protoporphyrinogen IX + 2 CO2 + 2 L-Methionine + 2 5'-Deoxyadenosine (R06895, EC 1.3.98.3). Catalysed by oxygen-independent coproporphyrinogen III oxidase: hemZ (BASU_0944), hemN (BASU_2303).
9. Protoporphyrinogen IX => Protoporphyrin. Protoporphyrinogen IX + 3 Oxygen <=> Protoporphyrin + 3 Hydrogen peroxide (R03222, EC 1.3.3.4). Catalysed by protoporphyrinogen/coproporphyrinogen III oxidase: hemY.
10. Protoporphyrin => Heme. Protoporphyrin + Fe2+ <=> Heme + 2 H+ (R00310, EC 4.98.1.1). Catalysed by protoporphyrin/coproporphyrin ferrochelatase: hemH.

## Further reactions
Cob(II)yrinate a,c diamide => Adenosyl cobyrinate a,c diamide. 2 ATP + 2 Cob(II)yrinate a,c diamide + [Reduced NADPH---hemoprotein reductase] <=> 2 Triphosphate + 2 Adenosyl cobyrinate a,c diamide + [Oxidized NADPH---hemoprotein reductase] (R12184, EC 2.5.1.17). Catalysed by cob(I)alamin adenosyltransferase: pduO (BASU_2946).
Cob(I)yrinate a,c diamide => Adenosyl cobyrinate a,c diamide. Cob(I)yrinate a,c diamide + ATP <=> Adenosyl cobyrinate a,c diamide + Triphosphate (R05220, EC 2.5.1.17). Catalysed by cob(I)alamin adenosyltransferase: pduO.
Uroporphyrinogen I => Coproporphyrinogen I. Uroporphyrinogen I <=> Coproporphyrinogen I + 4 CO2 (R04972, EC 4.1.1.37). Catalysed by uroporphyrinogen decarboxylase: hemE.
Heme => Heme O. Heme + H2O + trans,trans-Farnesyl diphosphate <=> Heme O + Diphosphate (R07411, EC 2.5.1.141). Catalysed by heme o synthase: ctaO (BASU_0794), ctaB (BASU_1430).
Heme O => Heme A. Heme O + H2O + 2 Acceptor <=> Heme A + 2 Reduced acceptor (R07412, EC 1.17.99.9). Catalysed by heme a synthase: ctaA (BASU_1429).
Heme => 5-Oxo-delta-bilirubin + Fe2+. Heme + 5 Reduced acceptor + 4 Oxygen <=> 5-Oxo-delta-bilirubin + Fe2+ + Formaldehyde + 5 Acceptor + 4 H2O (R10468, EC 1.14.99.48). Catalysed by heme oxygenase (staphylobilin-producing): hmoA (BASU_0690).
Cob(I)alamin => Cobamide coenzyme. ATP + Cob(I)alamin <=> Triphosphate + Cobamide coenzyme (R01492, EC 2.5.1.17). Catalysed by cob(I)alamin adenosyltransferase: pduO.
Cobinamide => Adenosyl cobinamide. ATP + Cobinamide <=> Triphosphate + Adenosyl cobinamide (R07268, EC 2.5.1.17). Catalysed by cob(I)alamin adenosyltransferase: pduO.

Name of this pathway: Porphyrin metabolism - Bacillus velezensis UCMB5113
KEGG pathway bamn00860
Class: Metabolism > Metabolism of cofactors and vitamins

## Modules complete in this genome
Siroheme biosynthesis, glutamyl-tRNA => siroheme (M00846)
Heme biosynthesis, bacteria, glutamyl-tRNA => coproporphyrin III => heme (M00926)
